# Cutin, suberine and wax biosynthesis - Mycobacterium marinum E11
KEGG pathway mmae00073
Organism: Mycobacterium marinum E11 (Prokaryotes > Bacteria > Actinomycetota > Mycobacterium)
Derived from the reference map by orthology, which does not show that the pathway is active here.
Only part of this genome's gene assignments is listed here.
Class: Metabolism > Lipid metabolism

Reactions:
  Long-chain acyl-CoA + Primary alcohol => Wax ester. Long-chain acyl-CoA + Long-chain alcohol <=> CoA + Wax ester (R13459, EC 2.3.1.75). Catalysed by wax synthase / diacylglycerol O-acyltransferase: MMARE11_04260, MMARE11_04860, MMARE11_11170, MMARE11_12770, MMARE11_14320, MMARE11_15220, MMARE11_17360, MMARE11_20160, MMARE11_21530, MMARE11_25180, MMARE11_25190, MMARE11_25550, MMARE11_32000, MMARE11_32300, MMARE11_32310, MMARE11_33130, MMARE11_33390, MMARE11_3381, MMARE11_37190, MMARE11_47650, MMARE11_50880, MMARE11_50950.
  Long-chain acyl-CoA => Long-chain alcohol. Long-chain acyl-CoA + 2 NADPH + 2 H+ <=> Long-chain alcohol + 2 NADP+ + CoA (R10104, EC 1.2.1.84). Catalysed by alcohol-forming fatty acyl-CoA reductase: acrA1 (MMARE11_11130).
